Transport, extracellular in Mus musculus (part 13 of 34)
Subsystem of Mus musculus (SchroederLabWSU/ecMMU1868-TPS), a genome-scale metabolic model of Mus musculus. It holds 6163 reactions and 291 genes.

2015. Organic anion transporter 5 Utilized transport (r2365_EXP_4)
   Prostaglandin-F1Alpha [extracellular] -> Prostaglandin-F1Alpha [cytoplasm]
   Genes: Slc22a29

2016. Organic anion transporter 5 Utilized transport (r2365_EXP_5)
   Prostaglandin-F1Alpha [extracellular] -> Prostaglandin-F1Alpha [cytoplasm]
   Genes: Slc22a30

2017. Organic anion transporter 5 Utilized transport (r2365_EXP_6)
   Prostaglandin-F1Alpha [extracellular] -> Prostaglandin-F1Alpha [cytoplasm]
   Genes: Slc22a28

2018. Resistance-Nodulation-Cell Division (RND) TCDB:2.A.60.1.2 (reversible) (r2331_REV)
   Reduced Glutathione [extracellular] + Bicarbonate [extracellular] + Prostaglandin F2Alpha [cytoplasm] -> Reduced Glutathione [cytoplasm] + Bicarbonate [cytoplasm] + Prostaglandin F2Alpha [extracellular]
   Genes: Slco2a1

2019. Resistance-Nodulation-Cell Division (RND) TCDB:2.A.60.1.2 (r2315)
   Reduced Glutathione [cytoplasm] + Bicarbonate [cytoplasm] + W-Hydroxyl Arachidonic Acid [extracellular] -> Reduced Glutathione [extracellular] + Bicarbonate [extracellular] + W-Hydroxyl Arachidonic Acid [cytoplasm]
   Genes: Slco2a1

2020. Resistance-Nodulation-Cell Division (RND) TCDB:2.A.60.1.2 (reversible) (r2332_REV)
   Prostaglandin-F2Beta [cytoplasm] + Reduced Glutathione [extracellular] + Bicarbonate [extracellular] -> Prostaglandin-F2Beta [extracellular] + Reduced Glutathione [cytoplasm] + Bicarbonate [cytoplasm]
   Genes: Slco2a1

2021. Resistance-Nodulation-Cell Division (RND) TCDB:2.A.60.1.5 (r2296)
   Glutathionyl-Leuc4 [cytoplasm] + Prostaglandin-F2Beta [extracellular] + Bicarbonate [cytoplasm] -> Glutathionyl-Leuc4 [extracellular] + Prostaglandin-F2Beta [cytoplasm] + Bicarbonate [extracellular]
   Genes: Slco2b1

2022. Organic anion transporter 5 Utilized transport (reversible) (r2366_REV_EXP_1)
   Prostaglandin-F2Beta [cytoplasm] -> Prostaglandin-F2Beta [extracellular]
   Genes: Slc22a27

2023. Resistance-Nodulation-Cell Division (RND) TCDB:2.A.60.1.5 (r2297)
   1-(S-Glutathionyl)-2,4-Dinitrobenzene [cytoplasm] + Prostaglandin-F2Beta [extracellular] + Bicarbonate [cytoplasm] -> 1-(S-Glutathionyl)-2,4-Dinitrobenzene [extracellular] + Prostaglandin-F2Beta [cytoplasm] + Bicarbonate [extracellular]
   Genes: Slco2b1

2024. Organic anion transporter 5 Utilized transport (reversible) (r2366_REV_EXP_2)
   Prostaglandin-F2Beta [cytoplasm] -> Prostaglandin-F2Beta [extracellular]
   Genes: Slc22a19

2025. Resistance-Nodulation-Cell Division (RND) TCDB:2.A.60.1.5 (r2298)
   S-Glutathionyl-Ethacrynic-Acid [cytoplasm] + Prostaglandin-F2Beta [extracellular] + Bicarbonate [cytoplasm] -> S-Glutathionyl-Ethacrynic-Acid [extracellular] + Prostaglandin-F2Beta [cytoplasm] + Bicarbonate [extracellular]
   Genes: Slco2b1

2026. Organic anion transporter 5 Utilized transport (reversible) (r2366_REV_EXP_3)
   Prostaglandin-F2Beta [cytoplasm] -> Prostaglandin-F2Beta [extracellular]
   Genes: Slc22a26

2027. Resistance-Nodulation-Cell Division (RND) TCDB:2.A.60.1.2 (r2332)
   Prostaglandin-F2Beta [extracellular] + Reduced Glutathione [cytoplasm] + Bicarbonate [cytoplasm] -> Prostaglandin-F2Beta [cytoplasm] + Reduced Glutathione [extracellular] + Bicarbonate [extracellular]
   Genes: Slco2a1

2028. Organic anion transporter 5 Utilized transport (reversible) (r2366_REV_EXP_4)
   Prostaglandin-F2Beta [cytoplasm] -> Prostaglandin-F2Beta [extracellular]
   Genes: Slc22a29

2029. Organic anion transporter 5 Utilized transport (r2366_EXP_1)
   Prostaglandin-F2Beta [extracellular] -> Prostaglandin-F2Beta [cytoplasm]
   Genes: Slc22a27

2030. Organic anion transporter 5 Utilized transport (reversible) (r2366_REV_EXP_5)
   Prostaglandin-F2Beta [cytoplasm] -> Prostaglandin-F2Beta [extracellular]
   Genes: Slc22a30

2031. Organic anion transporter 5 Utilized transport (r2366_EXP_2)
   Prostaglandin-F2Beta [extracellular] -> Prostaglandin-F2Beta [cytoplasm]
   Genes: Slc22a19

2032. Organic anion transporter 5 Utilized transport (reversible) (r2366_REV_EXP_6)
   Prostaglandin-F2Beta [cytoplasm] -> Prostaglandin-F2Beta [extracellular]
   Genes: Slc22a28

2033. Organic anion transporter 5 Utilized transport (r2366_EXP_3)
   Prostaglandin-F2Beta [extracellular] -> Prostaglandin-F2Beta [cytoplasm]
   Genes: Slc22a26

2034. Organic anion transporter 5 Utilized transport (r2366_EXP_4)
   Prostaglandin-F2Beta [extracellular] -> Prostaglandin-F2Beta [cytoplasm]
   Genes: Slc22a29

2035. Organic anion transporter 5 Utilized transport (r2366_EXP_5)
   Prostaglandin-F2Beta [extracellular] -> Prostaglandin-F2Beta [cytoplasm]
   Genes: Slc22a30

2036. Organic anion transporter 5 Utilized transport (r2366_EXP_6)
   Prostaglandin-F2Beta [extracellular] -> Prostaglandin-F2Beta [cytoplasm]
   Genes: Slc22a28

2037. Resistance-Nodulation-Cell Division (RND) TCDB:2.A.60.1.2 (reversible) (r2333_REV)
   Prostaglandin-G2 [cytoplasm] + Reduced Glutathione [extracellular] + Bicarbonate [extracellular] -> Prostaglandin-G2 [extracellular] + Reduced Glutathione [cytoplasm] + Bicarbonate [cytoplasm]
   Genes: Slco2a1

2038. Resistance-Nodulation-Cell Division (RND) TCDB:2.A.60.1.5 (r2299)
   Glutathionyl-Leuc4 [cytoplasm] + Prostaglandin-G2 [extracellular] + Bicarbonate [cytoplasm] -> Glutathionyl-Leuc4 [extracellular] + Prostaglandin-G2 [cytoplasm] + Bicarbonate [extracellular]
   Genes: Slco2b1

2039. Organic anion transporter 5 Utilized transport (reversible) (r2367_REV_EXP_1)
   Prostaglandin-G2 [cytoplasm] -> Prostaglandin-G2 [extracellular]
   Genes: Slc22a27

2040. Resistance-Nodulation-Cell Division (RND) TCDB:2.A.60.1.5 (r2300)
   1-(S-Glutathionyl)-2,4-Dinitrobenzene [cytoplasm] + Prostaglandin-G2 [extracellular] + Bicarbonate [cytoplasm] -> 1-(S-Glutathionyl)-2,4-Dinitrobenzene [extracellular] + Prostaglandin-G2 [cytoplasm] + Bicarbonate [extracellular]
   Genes: Slco2b1

2041. Organic anion transporter 5 Utilized transport (reversible) (r2367_REV_EXP_2)
   Prostaglandin-G2 [cytoplasm] -> Prostaglandin-G2 [extracellular]
   Genes: Slc22a19

2042. Resistance-Nodulation-Cell Division (RND) TCDB:2.A.60.1.5 (r2301)
   S-Glutathionyl-Ethacrynic-Acid [cytoplasm] + Prostaglandin-G2 [extracellular] + Bicarbonate [cytoplasm] -> S-Glutathionyl-Ethacrynic-Acid [extracellular] + Prostaglandin-G2 [cytoplasm] + Bicarbonate [extracellular]
   Genes: Slco2b1

2043. Organic anion transporter 5 Utilized transport (reversible) (r2367_REV_EXP_3)
   Prostaglandin-G2 [cytoplasm] -> Prostaglandin-G2 [extracellular]
   Genes: Slc22a26

2044. Resistance-Nodulation-Cell Division (RND) TCDB:2.A.60.1.2 (r2333)
   Prostaglandin-G2 [extracellular] + Reduced Glutathione [cytoplasm] + Bicarbonate [cytoplasm] -> Prostaglandin-G2 [cytoplasm] + Reduced Glutathione [extracellular] + Bicarbonate [extracellular]
   Genes: Slco2a1

2045. Organic anion transporter 5 Utilized transport (reversible) (r2367_REV_EXP_4)
   Prostaglandin-G2 [cytoplasm] -> Prostaglandin-G2 [extracellular]
   Genes: Slc22a29

2046. Organic anion transporter 5 Utilized transport (r2367_EXP_1)
   Prostaglandin-G2 [extracellular] -> Prostaglandin-G2 [cytoplasm]
   Genes: Slc22a27

2047. Organic anion transporter 5 Utilized transport (reversible) (r2367_REV_EXP_5)
   Prostaglandin-G2 [cytoplasm] -> Prostaglandin-G2 [extracellular]
   Genes: Slc22a30

2048. Organic anion transporter 5 Utilized transport (r2367_EXP_2)
   Prostaglandin-G2 [extracellular] -> Prostaglandin-G2 [cytoplasm]
   Genes: Slc22a19

2049. Organic anion transporter 5 Utilized transport (reversible) (r2367_REV_EXP_6)
   Prostaglandin-G2 [cytoplasm] -> Prostaglandin-G2 [extracellular]
   Genes: Slc22a28

2050. Organic anion transporter 5 Utilized transport (r2367_EXP_3)
   Prostaglandin-G2 [extracellular] -> Prostaglandin-G2 [cytoplasm]
   Genes: Slc22a26

2051. Organic anion transporter 5 Utilized transport (r2367_EXP_4)
   Prostaglandin-G2 [extracellular] -> Prostaglandin-G2 [cytoplasm]
   Genes: Slc22a29

2052. Organic anion transporter 5 Utilized transport (r2367_EXP_5)
   Prostaglandin-G2 [extracellular] -> Prostaglandin-G2 [cytoplasm]
   Genes: Slc22a30

2053. Organic anion transporter 5 Utilized transport (r2367_EXP_6)
   Prostaglandin-G2 [extracellular] -> Prostaglandin-G2 [cytoplasm]
   Genes: Slc22a28

2054. Resistance-Nodulation-Cell Division (RND) TCDB:2.A.60.1.2 (reversible) (r2334_REV)
   Reduced Glutathione [extracellular] + Bicarbonate [extracellular] + Prostaglandin H2 [cytoplasm] -> Reduced Glutathione [cytoplasm] + Bicarbonate [cytoplasm] + Prostaglandin H2 [extracellular]
   Genes: Slco2a1

2055. Resistance-Nodulation-Cell Division (RND) TCDB:2.A.60.1.2 (r2316)
   Reduced Glutathione [cytoplasm] + Bicarbonate [cytoplasm] + Leukotriene A4 [extracellular] -> Reduced Glutathione [extracellular] + Bicarbonate [extracellular] + Leukotriene A4 [cytoplasm]
   Genes: Slco2a1

2056. Resistance-Nodulation-Cell Division (RND) TCDB:2.A.60.1.2 (reversible) (r2335_REV)
   Reduced Glutathione [extracellular] + Bicarbonate [extracellular] + Prostaglandin I2 [cytoplasm] -> Reduced Glutathione [cytoplasm] + Bicarbonate [cytoplasm] + Prostaglandin I2 [extracellular]
   Genes: Slco2a1

2057. Resistance-Nodulation-Cell Division (RND) TCDB:2.A.60.1.2 (r2317)
   Reduced Glutathione [cytoplasm] + Bicarbonate [cytoplasm] + Leukotriene B4 [extracellular] -> Reduced Glutathione [extracellular] + Bicarbonate [extracellular] + Leukotriene B4 [cytoplasm]
   Genes: Slco2a1

2058. Leukotriene B4 transmembrane (homo sapiens) transport (reversible) (LEUKTRB4t_REV_EXP_1)
   Leukotriene B4 [cytoplasm] -> Leukotriene B4 [extracellular]
   Genes: Slc22a27

2059. Leukotriene B4 transmembrane (homo sapiens) transport (LEUKTRB4t_EXP_1)
   Leukotriene B4 [extracellular] -> Leukotriene B4 [cytoplasm]
   Genes: Slc22a27

2060. Leukotriene B4 transmembrane (homo sapiens) transport (reversible) (LEUKTRB4t_REV_EXP_2)
   Leukotriene B4 [cytoplasm] -> Leukotriene B4 [extracellular]
   Genes: Slc22a19

2061. Leukotriene B4 transmembrane (homo sapiens) transport (LEUKTRB4t_EXP_2)
   Leukotriene B4 [extracellular] -> Leukotriene B4 [cytoplasm]
   Genes: Slc22a19

2062. Leukotriene B4 transmembrane (homo sapiens) transport (reversible) (LEUKTRB4t_REV_EXP_3)
   Leukotriene B4 [cytoplasm] -> Leukotriene B4 [extracellular]
   Genes: Slc22a26

2063. Leukotriene B4 transmembrane (homo sapiens) transport (LEUKTRB4t_EXP_3)
   Leukotriene B4 [extracellular] -> Leukotriene B4 [cytoplasm]
   Genes: Slc22a26

2064. Leukotriene B4 transmembrane (homo sapiens) transport (reversible) (LEUKTRB4t_REV_EXP_4)
   Leukotriene B4 [cytoplasm] -> Leukotriene B4 [extracellular]
   Genes: Slc22a29

2065. Leukotriene B4 transmembrane (homo sapiens) transport (LEUKTRB4t_EXP_4)
   Leukotriene B4 [extracellular] -> Leukotriene B4 [cytoplasm]
   Genes: Slc22a29

2066. Leukotriene B4 transmembrane (homo sapiens) transport (reversible) (LEUKTRB4t_REV_EXP_5)
   Leukotriene B4 [cytoplasm] -> Leukotriene B4 [extracellular]
   Genes: Slc22a30

2067. Leukotriene B4 transmembrane (homo sapiens) transport (LEUKTRB4t_EXP_5)
   Leukotriene B4 [extracellular] -> Leukotriene B4 [cytoplasm]
   Genes: Slc22a30

2068. Leukotriene B4 transmembrane (homo sapiens) transport (reversible) (LEUKTRB4t_REV_EXP_6)
   Leukotriene B4 [cytoplasm] -> Leukotriene B4 [extracellular]
   Genes: Slc22a28

2069. Leukotriene B4 transmembrane (homo sapiens) transport (LEUKTRB4t_EXP_6)
   Leukotriene B4 [extracellular] -> Leukotriene B4 [cytoplasm]
   Genes: Slc22a28

2070. Resistance-Nodulation-Cell Division (RND) TCDB:2.A.60.1.5 (r2245)
   Glutathionyl-Leuc4 [cytoplasm] + Bicarbonate [cytoplasm] + Leukotriene B4 [extracellular] -> Glutathionyl-Leuc4 [extracellular] + Bicarbonate [extracellular] + Leukotriene B4 [cytoplasm]
   Genes: Slco2b1

2071. Resistance-Nodulation-Cell Division (RND) TCDB:2.A.60.1.5 (r2246)
   1-(S-Glutathionyl)-2,4-Dinitrobenzene [cytoplasm] + Bicarbonate [cytoplasm] + Leukotriene B4 [extracellular] -> 1-(S-Glutathionyl)-2,4-Dinitrobenzene [extracellular] + Bicarbonate [extracellular] + Leukotriene B4 [cytoplasm]
   Genes: Slco2b1

2072. Resistance-Nodulation-Cell Division (RND) TCDB:2.A.60.1.5 (r2247)
   S-Glutathionyl-Ethacrynic-Acid [cytoplasm] + Bicarbonate [cytoplasm] + Leukotriene B4 [extracellular] -> S-Glutathionyl-Ethacrynic-Acid [extracellular] + Bicarbonate [extracellular] + Leukotriene B4 [cytoplasm]
   Genes: Slco2b1

2073. Resistance-Nodulation-Cell Division (RND) TCDB:2.A.60.1.2 (r2318)
   Reduced Glutathione [cytoplasm] + Bicarbonate [cytoplasm] + Leukotriene F4 [extracellular] -> Reduced Glutathione [extracellular] + Bicarbonate [extracellular] + Leukotriene F4 [cytoplasm]
   Genes: Slco2a1

2074. Leukotriene F4 transport (reversible) (LEUKTRF4t_REV_EXP_1)
   Leukotriene F4 [cytoplasm] -> Leukotriene F4 [extracellular]
   Genes: Slc22a27

2075. Leukotriene F4 transport (LEUKTRF4t_EXP_1)
   Leukotriene F4 [extracellular] -> Leukotriene F4 [cytoplasm]
   Genes: Slc22a27

2076. Leukotriene F4 transport (reversible) (LEUKTRF4t_REV_EXP_2)
   Leukotriene F4 [cytoplasm] -> Leukotriene F4 [extracellular]
   Genes: Slc22a19

2077. Leukotriene F4 transport (LEUKTRF4t_EXP_2)
   Leukotriene F4 [extracellular] -> Leukotriene F4 [cytoplasm]
   Genes: Slc22a19

2078. Leukotriene F4 transport (reversible) (LEUKTRF4t_REV_EXP_3)
   Leukotriene F4 [cytoplasm] -> Leukotriene F4 [extracellular]
   Genes: Slc22a26

2079. Leukotriene F4 transport (LEUKTRF4t_EXP_3)
   Leukotriene F4 [extracellular] -> Leukotriene F4 [cytoplasm]
   Genes: Slc22a26

2080. Leukotriene F4 transport (reversible) (LEUKTRF4t_REV_EXP_4)
   Leukotriene F4 [cytoplasm] -> Leukotriene F4 [extracellular]
   Genes: Slc22a29

2081. Leukotriene F4 transport (LEUKTRF4t_EXP_4)
   Leukotriene F4 [extracellular] -> Leukotriene F4 [cytoplasm]
   Genes: Slc22a29

2082. Leukotriene F4 transport (reversible) (LEUKTRF4t_REV_EXP_5)
   Leukotriene F4 [cytoplasm] -> Leukotriene F4 [extracellular]
   Genes: Slc22a30

2083. Leukotriene F4 transport (LEUKTRF4t_EXP_5)
   Leukotriene F4 [extracellular] -> Leukotriene F4 [cytoplasm]
   Genes: Slc22a30

2084. Leukotriene F4 transport (reversible) (LEUKTRF4t_REV_EXP_6)
   Leukotriene F4 [cytoplasm] -> Leukotriene F4 [extracellular]
   Genes: Slc22a28

2085. Leukotriene F4 transport (LEUKTRF4t_EXP_6)
   Leukotriene F4 [extracellular] -> Leukotriene F4 [cytoplasm]
   Genes: Slc22a28

2086. Resistance-Nodulation-Cell Division (RND) TCDB:2.A.60.1.5 (r2251)
   Glutathionyl-Leuc4 [cytoplasm] + Bicarbonate [cytoplasm] + Leukotriene F4 [extracellular] -> Glutathionyl-Leuc4 [extracellular] + Bicarbonate [extracellular] + Leukotriene F4 [cytoplasm]
   Genes: Slco2b1

2087. Resistance-Nodulation-Cell Division (RND) TCDB:2.A.60.1.5 (r2252)
   1-(S-Glutathionyl)-2,4-Dinitrobenzene [cytoplasm] + Bicarbonate [cytoplasm] + Leukotriene F4 [extracellular] -> 1-(S-Glutathionyl)-2,4-Dinitrobenzene [extracellular] + Bicarbonate [extracellular] + Leukotriene F4 [cytoplasm]
   Genes: Slco2b1

2088. Resistance-Nodulation-Cell Division (RND) TCDB:2.A.60.1.5 (r2253)
   S-Glutathionyl-Ethacrynic-Acid [cytoplasm] + Bicarbonate [cytoplasm] + Leukotriene F4 [extracellular] -> S-Glutathionyl-Ethacrynic-Acid [extracellular] + Bicarbonate [extracellular] + Leukotriene F4 [cytoplasm]
   Genes: Slco2b1

2089. Resistance-Nodulation-Cell Division (RND) TCDB:2.A.60.1.2 (r2320)
   Prostaglandin-A2 [extracellular] + Reduced Glutathione [cytoplasm] + Bicarbonate [cytoplasm] -> Prostaglandin-A2 [cytoplasm] + Reduced Glutathione [extracellular] + Bicarbonate [extracellular]
   Genes: Slco2a1

2090. Organic anion transporter 5 Utilized transport (reversible) (r2355_REV_EXP_2)
   Prostaglandin-A2 [cytoplasm] -> Prostaglandin-A2 [extracellular]
   Genes: Slc22a19

2091. Organic anion transporter 5 Utilized transport (r2355_EXP_1)
   Prostaglandin-A2 [extracellular] -> Prostaglandin-A2 [cytoplasm]
   Genes: Slc22a27

2092. Organic anion transporter 5 Utilized transport (reversible) (r2355_REV_EXP_3)
   Prostaglandin-A2 [cytoplasm] -> Prostaglandin-A2 [extracellular]
   Genes: Slc22a26

2093. Organic anion transporter 5 Utilized transport (r2355_EXP_2)
   Prostaglandin-A2 [extracellular] -> Prostaglandin-A2 [cytoplasm]
   Genes: Slc22a19

2094. Organic anion transporter 5 Utilized transport (reversible) (r2355_REV_EXP_4)
   Prostaglandin-A2 [cytoplasm] -> Prostaglandin-A2 [extracellular]
   Genes: Slc22a29

2095. Organic anion transporter 5 Utilized transport (r2355_EXP_3)
   Prostaglandin-A2 [extracellular] -> Prostaglandin-A2 [cytoplasm]
   Genes: Slc22a26

2096. Organic anion transporter 5 Utilized transport (reversible) (r2355_REV_EXP_5)
   Prostaglandin-A2 [cytoplasm] -> Prostaglandin-A2 [extracellular]
   Genes: Slc22a30

2097. Organic anion transporter 5 Utilized transport (r2355_EXP_4)
   Prostaglandin-A2 [extracellular] -> Prostaglandin-A2 [cytoplasm]
   Genes: Slc22a29

2098. Organic anion transporter 5 Utilized transport (reversible) (r2355_REV_EXP_6)
   Prostaglandin-A2 [cytoplasm] -> Prostaglandin-A2 [extracellular]
   Genes: Slc22a28

2099. Organic anion transporter 5 Utilized transport (r2355_EXP_5)
   Prostaglandin-A2 [extracellular] -> Prostaglandin-A2 [cytoplasm]
   Genes: Slc22a30

2100. Organic anion transporter 5 Utilized transport (r2355_EXP_6)
   Prostaglandin-A2 [extracellular] -> Prostaglandin-A2 [cytoplasm]
   Genes: Slc22a28

2101. Resistance-Nodulation-Cell Division (RND) TCDB:2.A.60.1.2 (r2326)
   Reduced Glutathione [cytoplasm] + Bicarbonate [cytoplasm] + Prostaglandin D2 [extracellular] -> Reduced Glutathione [extracellular] + Bicarbonate [extracellular] + Prostaglandin D2 [cytoplasm]
   Genes: Slco2a1

2102. Organic anion transporter 5 Utilized transport (reversible) (r2361_REV_EXP_1)
   Prostaglandin D2 [cytoplasm] -> Prostaglandin D2 [extracellular]
   Genes: Slc22a27

2103. Resistance-Nodulation-Cell Division (RND) TCDB:2.A.60.1.5 (r2278)
   Glutathionyl-Leuc4 [cytoplasm] + Bicarbonate [cytoplasm] + Prostaglandin D2 [extracellular] -> Glutathionyl-Leuc4 [extracellular] + Bicarbonate [extracellular] + Prostaglandin D2 [cytoplasm]
   Genes: Slco2b1

2104. Organic anion transporter 5 Utilized transport (reversible) (r2361_REV_EXP_2)
   Prostaglandin D2 [cytoplasm] -> Prostaglandin D2 [extracellular]
   Genes: Slc22a19

2105. Resistance-Nodulation-Cell Division (RND) TCDB:2.A.60.1.5 (r2279)
   1-(S-Glutathionyl)-2,4-Dinitrobenzene [cytoplasm] + Bicarbonate [cytoplasm] + Prostaglandin D2 [extracellular] -> 1-(S-Glutathionyl)-2,4-Dinitrobenzene [extracellular] + Bicarbonate [extracellular] + Prostaglandin D2 [cytoplasm]
   Genes: Slco2b1

2106. Organic anion transporter 5 Utilized transport (reversible) (r2361_REV_EXP_3)
   Prostaglandin D2 [cytoplasm] -> Prostaglandin D2 [extracellular]
   Genes: Slc22a26

2107. Resistance-Nodulation-Cell Division (RND) TCDB:2.A.60.1.5 (r2280)
   S-Glutathionyl-Ethacrynic-Acid [cytoplasm] + Bicarbonate [cytoplasm] + Prostaglandin D2 [extracellular] -> S-Glutathionyl-Ethacrynic-Acid [extracellular] + Bicarbonate [extracellular] + Prostaglandin D2 [cytoplasm]
   Genes: Slco2b1

2108. Organic anion transporter 5 Utilized transport (reversible) (r2361_REV_EXP_4)
   Prostaglandin D2 [cytoplasm] -> Prostaglandin D2 [extracellular]
   Genes: Slc22a29

2109. Organic anion transporter 5 Utilized transport (r2361_EXP_1)
   Prostaglandin D2 [extracellular] -> Prostaglandin D2 [cytoplasm]
   Genes: Slc22a27

2110. Organic anion transporter 5 Utilized transport (reversible) (r2361_REV_EXP_5)
   Prostaglandin D2 [cytoplasm] -> Prostaglandin D2 [extracellular]
   Genes: Slc22a30

2111. Organic anion transporter 5 Utilized transport (r2361_EXP_2)
   Prostaglandin D2 [extracellular] -> Prostaglandin D2 [cytoplasm]
   Genes: Slc22a19

2112. Organic anion transporter 5 Utilized transport (reversible) (r2361_REV_EXP_6)
   Prostaglandin D2 [cytoplasm] -> Prostaglandin D2 [extracellular]
   Genes: Slc22a28

2113. Organic anion transporter 5 Utilized transport (r2361_EXP_3)
   Prostaglandin D2 [extracellular] -> Prostaglandin D2 [cytoplasm]
   Genes: Slc22a26

2114. Organic anion transporter 5 Utilized transport (r2361_EXP_4)
   Prostaglandin D2 [extracellular] -> Prostaglandin D2 [cytoplasm]
   Genes: Slc22a29

2115. Organic anion transporter 5 Utilized transport (r2361_EXP_5)
   Prostaglandin D2 [extracellular] -> Prostaglandin D2 [cytoplasm]
   Genes: Slc22a30

2116. Organic anion transporter 5 Utilized transport (r2361_EXP_6)
   Prostaglandin D2 [extracellular] -> Prostaglandin D2 [cytoplasm]
   Genes: Slc22a28

2117. Resistance-Nodulation-Cell Division (RND) TCDB:2.A.60.1.2 (r2328)
   Reduced Glutathione [cytoplasm] + Bicarbonate [cytoplasm] + Prostaglandin E1 [extracellular] -> Reduced Glutathione [extracellular] + Bicarbonate [extracellular] + Prostaglandin E1 [cytoplasm]
   Genes: Slco2a1

2118. Prostaglandine E1 transport (ATP-dependent) (PROSTGE1t3)
   ATP [cytoplasm] + H2O [cytoplasm] + Prostaglandin E1 [cytoplasm] -> ADP [cytoplasm] + H+ [cytoplasm] + Orthophosphate [cytoplasm] + Prostaglandin E1 [extracellular]
   Genes: Abcc4

2119. Resistance-Nodulation-Cell Division (RND) TCDB:2.A.60.1.5 (r2284)
   Glutathionyl-Leuc4 [cytoplasm] + Bicarbonate [cytoplasm] + Prostaglandin E1 [extracellular] -> Glutathionyl-Leuc4 [extracellular] + Bicarbonate [extracellular] + Prostaglandin E1 [cytoplasm]
   Genes: Slco2b1

2120. Organic anion transporter 5 Utilized transport (reversible) (r2363_REV_EXP_1)
   Prostaglandin E1 [cytoplasm] -> Prostaglandin E1 [extracellular]
   Genes: Slc22a27

2121. Resistance-Nodulation-Cell Division (RND) TCDB:2.A.60.1.5 (r2285)
   1-(S-Glutathionyl)-2,4-Dinitrobenzene [cytoplasm] + Bicarbonate [cytoplasm] + Prostaglandin E1 [extracellular] -> 1-(S-Glutathionyl)-2,4-Dinitrobenzene [extracellular] + Bicarbonate [extracellular] + Prostaglandin E1 [cytoplasm]
   Genes: Slco2b1

2122. Organic anion transporter 5 Utilized transport (reversible) (r2363_REV_EXP_2)
   Prostaglandin E1 [cytoplasm] -> Prostaglandin E1 [extracellular]
   Genes: Slc22a19

2123. Resistance-Nodulation-Cell Division (RND) TCDB:2.A.60.1.5 (r2286)
   S-Glutathionyl-Ethacrynic-Acid [cytoplasm] + Bicarbonate [cytoplasm] + Prostaglandin E1 [extracellular] -> S-Glutathionyl-Ethacrynic-Acid [extracellular] + Bicarbonate [extracellular] + Prostaglandin E1 [cytoplasm]
   Genes: Slco2b1

2124. Organic anion transporter 5 Utilized transport (reversible) (r2363_REV_EXP_3)
   Prostaglandin E1 [cytoplasm] -> Prostaglandin E1 [extracellular]
   Genes: Slc22a26

2125. Organic anion transporter 5 Utilized transport (r2363_EXP_1)
   Prostaglandin E1 [extracellular] -> Prostaglandin E1 [cytoplasm]
   Genes: Slc22a27

2126. Organic anion transporter 5 Utilized transport (reversible) (r2363_REV_EXP_4)
   Prostaglandin E1 [cytoplasm] -> Prostaglandin E1 [extracellular]
   Genes: Slc22a29

2127. Organic anion transporter 5 Utilized transport (r2363_EXP_2)
   Prostaglandin E1 [extracellular] -> Prostaglandin E1 [cytoplasm]
   Genes: Slc22a19

2128. Organic anion transporter 5 Utilized transport (reversible) (r2363_REV_EXP_5)
   Prostaglandin E1 [cytoplasm] -> Prostaglandin E1 [extracellular]
   Genes: Slc22a30

2129. Organic anion transporter 5 Utilized transport (r2363_EXP_3)
   Prostaglandin E1 [extracellular] -> Prostaglandin E1 [cytoplasm]
   Genes: Slc22a26

2130. Organic anion transporter 5 Utilized transport (reversible) (r2363_REV_EXP_6)
   Prostaglandin E1 [cytoplasm] -> Prostaglandin E1 [extracellular]
   Genes: Slc22a28

2131. Organic anion transporter 5 Utilized transport (r2363_EXP_4)
   Prostaglandin E1 [extracellular] -> Prostaglandin E1 [cytoplasm]
   Genes: Slc22a29

2132. Organic anion transporter 5 Utilized transport (r2363_EXP_5)
   Prostaglandin E1 [extracellular] -> Prostaglandin E1 [cytoplasm]
   Genes: Slc22a30

2133. Organic anion transporter 5 Utilized transport (r2363_EXP_6)
   Prostaglandin E1 [extracellular] -> Prostaglandin E1 [cytoplasm]
   Genes: Slc22a28

2134. Resistance-Nodulation-Cell Division (RND) TCDB:2.A.60.1.2 (r2331)
   Reduced Glutathione [cytoplasm] + Bicarbonate [cytoplasm] + Prostaglandin F2Alpha [extracellular] -> Reduced Glutathione [extracellular] + Bicarbonate [extracellular] + Prostaglandin F2Alpha [cytoplasm]
   Genes: Slco2a1

2135. Prostaglandin uniport (reversible) (PROSTGF2t_REV_EXP_1)
   Prostaglandin F2Alpha [cytoplasm] -> Prostaglandin F2Alpha [extracellular]
   Genes: Slc22a2

2136. Prostaglandin uniport (PROSTGF2t_EXP_1)
   Prostaglandin F2Alpha [extracellular] -> Prostaglandin F2Alpha [cytoplasm]
   Genes: Slc22a2

2137. Prostaglandin uniport (reversible) (PROSTGF2t_REV_EXP_2)
   Prostaglandin F2Alpha [cytoplasm] -> Prostaglandin F2Alpha [extracellular]
   Genes: Slc22a1

2138. Prostaglandin uniport (PROSTGF2t_EXP_2)
   Prostaglandin F2Alpha [extracellular] -> Prostaglandin F2Alpha [cytoplasm]
   Genes: Slc22a1

2139. Resistance-Nodulation-Cell Division (RND) TCDB:2.A.60.1.5 (r2293)
   Glutathionyl-Leuc4 [cytoplasm] + Bicarbonate [cytoplasm] + Prostaglandin F2Alpha [extracellular] -> Glutathionyl-Leuc4 [extracellular] + Bicarbonate [extracellular] + Prostaglandin F2Alpha [cytoplasm]
   Genes: Slco2b1

2140. Resistance-Nodulation-Cell Division (RND) TCDB:2.A.60.1.5 (r2294)
   1-(S-Glutathionyl)-2,4-Dinitrobenzene [cytoplasm] + Bicarbonate [cytoplasm] + Prostaglandin F2Alpha [extracellular] -> 1-(S-Glutathionyl)-2,4-Dinitrobenzene [extracellular] + Bicarbonate [extracellular] + Prostaglandin F2Alpha [cytoplasm]
   Genes: Slco2b1

2141. Resistance-Nodulation-Cell Division (RND) TCDB:2.A.60.1.5 (r2295)
   S-Glutathionyl-Ethacrynic-Acid [cytoplasm] + Bicarbonate [cytoplasm] + Prostaglandin F2Alpha [extracellular] -> S-Glutathionyl-Ethacrynic-Acid [extracellular] + Bicarbonate [extracellular] + Prostaglandin F2Alpha [cytoplasm]
   Genes: Slco2b1

2142. Resistance-Nodulation-Cell Division (RND) TCDB:2.A.60.1.2 (r2334)
   Reduced Glutathione [cytoplasm] + Bicarbonate [cytoplasm] + Prostaglandin H2 [extracellular] -> Reduced Glutathione [extracellular] + Bicarbonate [extracellular] + Prostaglandin H2 [cytoplasm]
   Genes: Slco2a1

2143. Organic anion transporter 5 Utilized transport (reversible) (r2368_REV_EXP_1)
   Prostaglandin H2 [cytoplasm] -> Prostaglandin H2 [extracellular]
   Genes: Slc22a27

2144. Resistance-Nodulation-Cell Division (RND) TCDB:2.A.60.1.5 (r2302)
   Glutathionyl-Leuc4 [cytoplasm] + Bicarbonate [cytoplasm] + Prostaglandin H2 [extracellular] -> Glutathionyl-Leuc4 [extracellular] + Bicarbonate [extracellular] + Prostaglandin H2 [cytoplasm]
   Genes: Slco2b1

2145. Organic anion transporter 5 Utilized transport (reversible) (r2368_REV_EXP_2)
   Prostaglandin H2 [cytoplasm] -> Prostaglandin H2 [extracellular]
   Genes: Slc22a19

2146. Resistance-Nodulation-Cell Division (RND) TCDB:2.A.60.1.5 (r2303)
   1-(S-Glutathionyl)-2,4-Dinitrobenzene [cytoplasm] + Bicarbonate [cytoplasm] + Prostaglandin H2 [extracellular] -> 1-(S-Glutathionyl)-2,4-Dinitrobenzene [extracellular] + Bicarbonate [extracellular] + Prostaglandin H2 [cytoplasm]
   Genes: Slco2b1

2147. Organic anion transporter 5 Utilized transport (reversible) (r2368_REV_EXP_3)
   Prostaglandin H2 [cytoplasm] -> Prostaglandin H2 [extracellular]
   Genes: Slc22a26

2148. Resistance-Nodulation-Cell Division (RND) TCDB:2.A.60.1.5 (r2304)
   S-Glutathionyl-Ethacrynic-Acid [cytoplasm] + Bicarbonate [cytoplasm] + Prostaglandin H2 [extracellular] -> S-Glutathionyl-Ethacrynic-Acid [extracellular] + Bicarbonate [extracellular] + Prostaglandin H2 [cytoplasm]
   Genes: Slco2b1

2149. Organic anion transporter 5 Utilized transport (reversible) (r2368_REV_EXP_4)
   Prostaglandin H2 [cytoplasm] -> Prostaglandin H2 [extracellular]
   Genes: Slc22a29

2150. Organic anion transporter 5 Utilized transport (r2368_EXP_1)
   Prostaglandin H2 [extracellular] -> Prostaglandin H2 [cytoplasm]
   Genes: Slc22a27

2151. Organic anion transporter 5 Utilized transport (reversible) (r2368_REV_EXP_5)
   Prostaglandin H2 [cytoplasm] -> Prostaglandin H2 [extracellular]
   Genes: Slc22a30

2152. Organic anion transporter 5 Utilized transport (r2368_EXP_2)
   Prostaglandin H2 [extracellular] -> Prostaglandin H2 [cytoplasm]
   Genes: Slc22a19

2153. Organic anion transporter 5 Utilized transport (reversible) (r2368_REV_EXP_6)
   Prostaglandin H2 [cytoplasm] -> Prostaglandin H2 [extracellular]
   Genes: Slc22a28

2154. Organic anion transporter 5 Utilized transport (r2368_EXP_3)
   Prostaglandin H2 [extracellular] -> Prostaglandin H2 [cytoplasm]
   Genes: Slc22a26

2155. Organic anion transporter 5 Utilized transport (r2368_EXP_4)
   Prostaglandin H2 [extracellular] -> Prostaglandin H2 [cytoplasm]
   Genes: Slc22a29

2156. Organic anion transporter 5 Utilized transport (r2368_EXP_5)
   Prostaglandin H2 [extracellular] -> Prostaglandin H2 [cytoplasm]
   Genes: Slc22a30

2157. Organic anion transporter 5 Utilized transport (r2368_EXP_6)
   Prostaglandin H2 [extracellular] -> Prostaglandin H2 [cytoplasm]
   Genes: Slc22a28

2158. Resistance-Nodulation-Cell Division (RND) TCDB:2.A.60.1.2 (r2335)
   Reduced Glutathione [cytoplasm] + Bicarbonate [cytoplasm] + Prostaglandin I2 [extracellular] -> Reduced Glutathione [extracellular] + Bicarbonate [extracellular] + Prostaglandin I2 [cytoplasm]
   Genes: Slco2a1

2159. Formation of Prostaglandin I2 (PROSTGI2c)
   Prostaglandin I2 -> 15-Keto-Prostaglandin F2A  (cytoplasm)

2160. Formation of Prostaglandin I2 (reversible) (PROSTGI2c_REV)
   15-Keto-Prostaglandin F2A -> Prostaglandin I2  (cytoplasm)

2161. Organic anion transporter 5 Utilized transport (reversible) (r2369_REV_EXP_1)
   Prostaglandin I2 [cytoplasm] -> Prostaglandin I2 [extracellular]
   Genes: Slc22a27

2162. Resistance-Nodulation-Cell Division (RND) TCDB:2.A.60.1.5 (r2305)
   Glutathionyl-Leuc4 [cytoplasm] + Bicarbonate [cytoplasm] + Prostaglandin I2 [extracellular] -> Glutathionyl-Leuc4 [extracellular] + Bicarbonate [extracellular] + Prostaglandin I2 [cytoplasm]
   Genes: Slco2b1

2163. Organic anion transporter 5 Utilized transport (reversible) (r2369_REV_EXP_2)
   Prostaglandin I2 [cytoplasm] -> Prostaglandin I2 [extracellular]
   Genes: Slc22a19

2164. Resistance-Nodulation-Cell Division (RND) TCDB:2.A.60.1.5 (r2306)
   1-(S-Glutathionyl)-2,4-Dinitrobenzene [cytoplasm] + Bicarbonate [cytoplasm] + Prostaglandin I2 [extracellular] -> 1-(S-Glutathionyl)-2,4-Dinitrobenzene [extracellular] + Bicarbonate [extracellular] + Prostaglandin I2 [cytoplasm]
   Genes: Slco2b1

2165. Organic anion transporter 5 Utilized transport (reversible) (r2369_REV_EXP_3)
   Prostaglandin I2 [cytoplasm] -> Prostaglandin I2 [extracellular]
   Genes: Slc22a26

2166. Resistance-Nodulation-Cell Division (RND) TCDB:2.A.60.1.5 (r2307)
   S-Glutathionyl-Ethacrynic-Acid [cytoplasm] + Bicarbonate [cytoplasm] + Prostaglandin I2 [extracellular] -> S-Glutathionyl-Ethacrynic-Acid [extracellular] + Bicarbonate [extracellular] + Prostaglandin I2 [cytoplasm]
   Genes: Slco2b1

2167. Organic anion transporter 5 Utilized transport (reversible) (r2369_REV_EXP_4)
   Prostaglandin I2 [cytoplasm] -> Prostaglandin I2 [extracellular]
   Genes: Slc22a29

2168. Organic anion transporter 5 Utilized transport (r2369_EXP_1)
   Prostaglandin I2 [extracellular] -> Prostaglandin I2 [cytoplasm]
   Genes: Slc22a27

2169. Organic anion transporter 5 Utilized transport (reversible) (r2369_REV_EXP_5)
   Prostaglandin I2 [cytoplasm] -> Prostaglandin I2 [extracellular]
   Genes: Slc22a30

2170. Organic anion transporter 5 Utilized transport (r2369_EXP_2)
   Prostaglandin I2 [extracellular] -> Prostaglandin I2 [cytoplasm]
   Genes: Slc22a19

2171. Organic anion transporter 5 Utilized transport (reversible) (r2369_REV_EXP_6)
   Prostaglandin I2 [cytoplasm] -> Prostaglandin I2 [extracellular]
   Genes: Slc22a28

2172. Organic anion transporter 5 Utilized transport (r2369_EXP_3)
   Prostaglandin I2 [extracellular] -> Prostaglandin I2 [cytoplasm]
   Genes: Slc22a26

2173. Organic anion transporter 5 Utilized transport (r2369_EXP_4)
   Prostaglandin I2 [extracellular] -> Prostaglandin I2 [cytoplasm]
   Genes: Slc22a29

2174. Organic anion transporter 5 Utilized transport (r2369_EXP_5)
   Prostaglandin I2 [extracellular] -> Prostaglandin I2 [cytoplasm]
   Genes: Slc22a30

2175. Organic anion transporter 5 Utilized transport (r2369_EXP_6)
   Prostaglandin I2 [extracellular] -> Prostaglandin I2 [cytoplasm]
   Genes: Slc22a28

2176. Ursodeoxycholic acid 3-sulfate transport via bicarbonate countertransport (UDCA3St_EXP_2)
   Bicarbonate [cytoplasm] + Ursodeoxycholic acid 3-sulfate [extracellular] -> Bicarbonate [extracellular] + Ursodeoxycholic acid 3-sulfate [cytoplasm]
   Genes: Slco2b1

2177. Ursodeoxycholic acid 3-sulfate ABC bile acid transporter (UDCA3Sabc_EXP_1)
   ATP [cytoplasm] + H2O [cytoplasm] + Ursodeoxycholic acid 3-sulfate [cytoplasm] -> ADP [cytoplasm] + H+ [cytoplasm] + Orthophosphate [cytoplasm] + Ursodeoxycholic acid 3-sulfate [extracellular]
   Genes: Abcc3

2178. Ursodeoxycholic acid 3-sulfate ABC bile acid transporter (UDCA3Sabc_EXP_2)
   ATP [cytoplasm] + H2O [cytoplasm] + Ursodeoxycholic acid 3-sulfate [cytoplasm] -> ADP [cytoplasm] + H+ [cytoplasm] + Orthophosphate [cytoplasm] + Ursodeoxycholic acid 3-sulfate [extracellular]
   Genes: Abcc4

2179. Ursodeoxycholic acid 3-sulfate ABC bile acid transporter (UDCA3Sabc_EXP_3)
   ATP [cytoplasm] + H2O [cytoplasm] + Ursodeoxycholic acid 3-sulfate [cytoplasm] -> ADP [cytoplasm] + H+ [cytoplasm] + Orthophosphate [cytoplasm] + Ursodeoxycholic acid 3-sulfate [extracellular]
   Genes: Abcc2

2180. Ursodeoxycholic acid 3-sulfate ABC bile acid transporter (UDCA3Sabc_EXP_4)
   ATP [cytoplasm] + H2O [cytoplasm] + Ursodeoxycholic acid 3-sulfate [cytoplasm] -> ADP [cytoplasm] + H+ [cytoplasm] + Orthophosphate [cytoplasm] + Ursodeoxycholic acid 3-sulfate [extracellular]
   Genes: Abcg2

2181. Resistance-Nodulation-Cell Division (RND) TCDB:2.A.60.1.14 (r2163)
   Glutathionyl-Leuc4 [cytoplasm] + Bicarbonate [cytoplasm] + Taurochenodeoxycholate [extracellular] -> Glutathionyl-Leuc4 [extracellular] + Bicarbonate [extracellular] + Taurochenodeoxycholate [cytoplasm]
   Genes: Slco1a5

2182. Bile acid intracellular transport (reversible) (TDCHOLAte_REV)
   Taurochenodeoxycholate [cytoplasm] -> Taurochenodeoxycholate [extracellular]

2183. Bile acid intracellular transport (TDCHOLAte)
   Taurochenodeoxycholate [extracellular] -> Taurochenodeoxycholate [cytoplasm]

2184. ATP-binding Cassette (ABC) TCDB:3.A.1.201.2 (r1028)
   ATP [cytoplasm] + H2O [cytoplasm] + Taurochenodeoxycholate [cytoplasm] -> ADP [cytoplasm] + H+ [cytoplasm] + Orthophosphate [cytoplasm] + Taurochenodeoxycholate [extracellular]
   Genes: Abcb11

2185. Glycoside-Pentoside-Hexuronide (GPH):Cation Symporter TCDB:2.A.28.1.1 (r1497)
   2 Sodium [extracellular] + Taurochenodeoxycholate [extracellular] -> 2 Sodium [cytoplasm] + Taurochenodeoxycholate [cytoplasm]
   Genes: Slc10a1

2186. Resistance-Nodulation-Cell Division (RND) TCDB:2.A.60.1.14 (r2164)
   1-(S-Glutathionyl)-2,4-Dinitrobenzene [cytoplasm] + Bicarbonate [cytoplasm] + Taurochenodeoxycholate [extracellular] -> 1-(S-Glutathionyl)-2,4-Dinitrobenzene [extracellular] + Bicarbonate [extracellular] + Taurochenodeoxycholate [cytoplasm]
   Genes: Slco1a5

2187. Resistance-Nodulation-Cell Division (RND) TCDB:2.A.60.1.14 (r2165)
   S-Glutathionyl-Ethacrynic-Acid [cytoplasm] + Bicarbonate [cytoplasm] + Taurochenodeoxycholate [extracellular] -> S-Glutathionyl-Ethacrynic-Acid [extracellular] + Bicarbonate [extracellular] + Taurochenodeoxycholate [cytoplasm]
   Genes: Slco1a5

2188. Resistance-Nodulation-Cell Division (RND) TCDB:2.A.60.1.14 (r2168)
   Lithocholate [extracellular] + S-Glutathionyl-Ethacrynic-Acid [cytoplasm] + Bicarbonate [cytoplasm] -> Lithocholate [cytoplasm] + S-Glutathionyl-Ethacrynic-Acid [extracellular] + Bicarbonate [extracellular]
   Genes: Slco1a5

2189. Resistance-Nodulation-Cell Division (RND) TCDB:2.A.60.1.14 (r2169)
   Taurolithocholate [extracellular] + Glutathionyl-Leuc4 [cytoplasm] + Bicarbonate [cytoplasm] -> Taurolithocholate [cytoplasm] + Glutathionyl-Leuc4 [extracellular] + Bicarbonate [extracellular]
   Genes: Slco1a5

2190. Resistance-Nodulation-Cell Division (RND) TCDB:2.A.60.1.14 (r2170)
   Taurolithocholate [extracellular] + 1-(S-Glutathionyl)-2,4-Dinitrobenzene [cytoplasm] + Bicarbonate [cytoplasm] -> Taurolithocholate [cytoplasm] + 1-(S-Glutathionyl)-2,4-Dinitrobenzene [extracellular] + Bicarbonate [extracellular]
   Genes: Slco1a5

2191. Resistance-Nodulation-Cell Division (RND) TCDB:2.A.60.1.14 (r2171)
   Taurolithocholate [extracellular] + S-Glutathionyl-Ethacrynic-Acid [cytoplasm] + Bicarbonate [cytoplasm] -> Taurolithocholate [cytoplasm] + S-Glutathionyl-Ethacrynic-Acid [extracellular] + Bicarbonate [extracellular]
   Genes: Slco1a5

2192. Resistance-Nodulation-Cell Division (RND) TCDB:2.A.60.1.14 (r2172)
   Glycolithocholate [extracellular] + Glutathionyl-Leuc4 [cytoplasm] + Bicarbonate [cytoplasm] -> Glycolithocholate [cytoplasm] + Glutathionyl-Leuc4 [extracellular] + Bicarbonate [extracellular]
   Genes: Slco1a5

2193. Resistance-Nodulation-Cell Division (RND) TCDB:2.A.60.1.14 (r2173)
   Glycolithocholate [extracellular] + 1-(S-Glutathionyl)-2,4-Dinitrobenzene [cytoplasm] + Bicarbonate [cytoplasm] -> Glycolithocholate [cytoplasm] + 1-(S-Glutathionyl)-2,4-Dinitrobenzene [extracellular] + Bicarbonate [extracellular]
   Genes: Slco1a5

2194. Resistance-Nodulation-Cell Division (RND) TCDB:2.A.60.1.14 (r2174)
   Glycolithocholate [extracellular] + S-Glutathionyl-Ethacrynic-Acid [cytoplasm] + Bicarbonate [cytoplasm] -> Glycolithocholate [cytoplasm] + S-Glutathionyl-Ethacrynic-Acid [extracellular] + Bicarbonate [extracellular]
   Genes: Slco1a5

2195. Resistance-Nodulation-Cell Division (RND) TCDB:2.A.60.1.14 (r2177)
   Ursodeoxycholate [extracellular] + S-Glutathionyl-Ethacrynic-Acid [cytoplasm] + Bicarbonate [cytoplasm] -> Ursodeoxycholate [cytoplasm] + S-Glutathionyl-Ethacrynic-Acid [extracellular] + Bicarbonate [extracellular]
   Genes: Slco1a5